A KEGG organism pathway
Organism: Helicobacter pylori UM066 (Prokaryotes > Bacteria > Campylobacterota > Helicobacter)
Derived from the reference map by orthology, which does not show that the pathway is active here.

[Reaction sequence 1]
1) Oxaloacetate + Acetyl-CoA <=> Citrate. Citrate + CoA <=> Acetyl-CoA + H2O + Oxaloacetate (R00351, EC 2.3.3.1). Catalysed by citrate synthase: K751_00810.
2) Citrate <=> Isocitrate. Citrate <=> cis-Aconitate + H2O (R01325, EC 4.2.1.3). Catalysed by aconitate hydratase 2 / 2-methylisocitrate dehydratase: K751_08700. Then: Isocitrate <=> cis-Aconitate + H2O (R01900, EC 4.2.1.3). Catalysed by aconitate hydratase 2 / 2-methylisocitrate dehydratase: K751_08700. Alternatively: Citrate <=> Isocitrate (R01324, EC 4.2.1.3). Catalysed by aconitate hydratase 2 / 2-methylisocitrate dehydratase: K751_08700.
3) Isocitrate => 2-Oxoglutarate. Isocitrate + NADP+ <=> Oxalosuccinate + NADPH + H+ (R01899, EC 1.1.1.42). Catalysed by isocitrate dehydrogenase: K751_00815. Then: Oxalosuccinate <=> 2-Oxoglutarate + CO2 (R00268, EC 1.1.1.42). Catalysed by isocitrate dehydrogenase: K751_00815. Alternatively: Isocitrate + NADP+ <=> 2-Oxoglutarate + CO2 + NADPH + H+ (R00267, EC 1.1.1.42). Catalysed by isocitrate dehydrogenase: K751_00815.

[Reaction sequence 2 (genes listed for only part of it)]
1) Acetyl-CoA + Oxaloacetate <=> Citrate. Reaction R00351 (K751_00810), as in step 1 of reaction sequence 1.
2) Citrate <=> Isocitrate. Reaction R01325 (K751_08700), as in step 2 of reaction sequence 1. Then: Reaction R01900 (K751_08700), as in step 2 of reaction sequence 1. Alternatively: Reaction R01324 (K751_08700), as in step 2 of reaction sequence 1.
3) Isocitrate => 2-Oxoglutarate. Reaction R01899 (K751_00815), as in step 3 of reaction sequence 1. Then: Reaction R00268 (K751_00815), as in step 3 of reaction sequence 1. Alternatively: Reaction R00267 (K751_00815), as in step 3 of reaction sequence 1.
4) 2-Oxoglutarate + Enzyme N6-(lipoyl)lysine => [Dihydrolipoyllysine-residue succinyltransferase] S-succinyldihydrolipoyllysine. Reaction R00621 then R03316 or R01700. No gene is listed for this step.
5) [Dihydrolipoyllysine-residue succinyltransferase] S-succinyldihydrolipoyllysine <=> Succinyl-CoA + Enzyme N6-(dihydrolipoyl)lysine. Reaction R02570. No gene is listed for this step.
6) Enzyme N6-(dihydrolipoyl)lysine <=> Enzyme N6-(lipoyl)lysine. Reaction R07618. No gene is listed for this step.
- Alternative to steps 4-5: 2-Oxoglutarate <=> Succinyl-CoA. 2 Reduced ferredoxin + Succinyl-CoA + CO2 + 2 H+ <=> 2 Oxidized ferredoxin + 2-Oxoglutarate + CoA (R01197, EC 1.2.7.11, 1.2.7.3). Catalysed by 2-oxoglutarate/2-oxoacid ferredoxin oxidoreductase subunit alpha: K751_03575; 2-oxoglutarate/2-oxoacid ferredoxin oxidoreductase subunit beta: K751_03580; 2-oxoglutarate ferredoxin oxidoreductase subunit delta: K751_03570; 2-oxoglutarate ferredoxin oxidoreductase subunit gamma: oorC (K751_03585).
7) Succinyl-CoA <=> Succinate. Reaction R00405 or R00432 or R00727 or R10343. No gene is listed for this step.
8) Succinate <=> Fumarate. Quinone + Succinate <=> Hydroquinone + Fumarate (R02164, EC 1.3.5.1). Catalysed by succinate dehydrogenase flavoprotein subunit: K751_06675; succinate dehydrogenase iron-sulfur subunit: frdB (K751_06680); succinate dehydrogenase subunit C: K751_06670.
9) Fumarate <=> (S)-Malate. (S)-Malate <=> Fumarate + H2O (R01082, EC 4.2.1.2). Catalysed by fumarate hydratase, class II: fumC (K751_00995).
10) (S)-Malate => Oxaloacetate. (S)-Malate + Quinone <=> Oxaloacetate + Hydroquinone (R00361, EC 1.1.5.4). Catalysed by malate dehydrogenase (quinone): K751_07205.

[Further reactions]
- Pyruvate <=> Acetyl-CoA. 2 Reduced ferredoxin + Acetyl-CoA + CO2 + 2 H+ <=> 2 Oxidized ferredoxin + Pyruvate + CoA (R01196, EC 1.2.7.1, 1.2.7.11). Catalysed by pyruvate ferredoxin oxidoreductase alpha subunit: K751_02090; pyruvate ferredoxin oxidoreductase beta subunit: K751_02085; pyruvate ferredoxin oxidoreductase delta subunit: porD (K751_02095); pyruvate ferredoxin oxidoreductase gamma subunit: porC (K751_02100); 2-oxoglutarate/2-oxoacid ferredoxin oxidoreductase subunit alpha: K751_03575; 2-oxoglutarate/2-oxoacid ferredoxin oxidoreductase subunit beta: K751_03580.

Name of this pathway: Citrate cycle (TCA cycle) - Helicobacter pylori UM066
KEGG pathway hpyu00020
Class: Metabolism > Carbohydrate metabolism

[Modules complete in this genome]
- Citrate cycle, first carbon oxidation, oxaloacetate => 2-oxoglutarate (M00010)
- Pyruvate oxidation, pyruvate => acetyl-CoA (M00307)
